Pathway: Biosynthesis of secondary metabolites - Tessaracoccus flavescens (part 2 of 2)
KEGG pathway tfa01110
Organism: Tessaracoccus flavescens (Prokaryotes > Bacteria > Actinomycetota > Tessaracoccus)
Projected from a reference pathway through KEGG orthologs, so not all of it need apply to this organism.

## Further reactions
  Glycerone phosphate <=> sn-Glycerol 1-phosphate. sn-Glycerol 1-phosphate + NADP+ <=> Glycerone phosphate + NADPH + H+ (R05680, EC 1.1.1.261). Catalysed by glycerol-1-phosphate dehydrogenase [NAD(P)+]: BW733_16550.
  Pyruvate <=> Phosphoenolpyruvate. ATP + Pyruvate <=> ADP + Phosphoenolpyruvate (R00200, EC 2.7.1.40). Catalysed by pyruvate kinase: BW733_02060.
  Pyruvate <=> Acetyl-CoA. Pyruvate + CoA + NAD+ <=> Acetyl-CoA + CO2 + NADH + H+ (R00209, EC 1.2.1.104). Catalysed by pyruvate dehydrogenase E1 component: BW733_00205; dihydrolipoyl dehydrogenase: BW733_02490, BW733_10890, BW733_16945; pyruvate dehydrogenase E2 component (dihydrolipoyllysine-residue acetyltransferase): BW733_02495, BW733_10885.
  Pyruvate <=> Acetyl-CoA. 2 Reduced ferredoxin + Acetyl-CoA + CO2 + 2 H+ <=> 2 Oxidized ferredoxin + Pyruvate + CoA (R01196, EC 1.2.7.1, 1.2.7.11). Catalysed by 2-oxoglutarate/2-oxoacid ferredoxin oxidoreductase subunit alpha: BW733_03525; 2-oxoglutarate/2-oxoacid ferredoxin oxidoreductase subunit beta: BW733_03530; pyruvate-ferredoxin/flavodoxin oxidoreductase: BW733_11390.
  Oxaloacetate <=> Phosphoenolpyruvate. GTP + Oxaloacetate <=> GDP + Phosphoenolpyruvate + CO2 (R00431, EC 4.1.1.32). Catalysed by phosphoenolpyruvate carboxykinase (GTP): BW733_05045.
  Oxaloacetate <=> Phosphoenolpyruvate. ITP + Oxaloacetate <=> IDP + Phosphoenolpyruvate + CO2 (R00726, EC 4.1.1.32). Catalysed by phosphoenolpyruvate carboxykinase (GTP): BW733_05045.
  Dopamine <=> 3,4-Dihydroxyphenylacetaldehyde. Dopamine + H2O + Oxygen <=> 3,4-Dihydroxyphenylacetaldehyde + Ammonia + Hydrogen peroxide (R04300, EC 1.4.3.4). Catalysed by monoamine oxidase: BW733_04825.
  L-Tyrosine <=> 3-(4-Hydroxyphenyl)pyruvate. L-Tyrosine + 2-Oxoglutarate <=> 3-(4-Hydroxyphenyl)pyruvate + L-Glutamate (R00734, EC 2.6.1.57, 2.6.1.9). Catalysed by histidinol-phosphate aminotransferase: BW733_16170; aromatic-amino-acid transaminase: BW733_15545.
  Isopentenyl diphosphate + Geranyl diphosphate <=> 2-cis,6-trans-Farnesyl diphosphate. Geranyl diphosphate + Isopentenyl diphosphate <=> 2-cis,6-trans-Farnesyl diphosphate + Diphosphate (R08528, EC 2.5.1.68). Catalysed by short-chain Z-isoprenyl diphosphate synthase: BW733_12225.
  Dimethylallyl diphosphate <=> tRNA containing 6-isopentenyladenosine. Dimethylallyl diphosphate + tRNA adenine <=> Diphosphate + tRNA containing 6-isopentenyladenosine (R01122, EC 2.5.1.75). Catalysed by tRNA dimethylallyltransferase: BW733_15325.
  Dimethylallyl diphosphate <=> 1-Hydroxy-2-methyl-2-butenyl 4-diphosphate. Dimethylallyl diphosphate + 2 Oxidized ferredoxin + H2O <=> 1-Hydroxy-2-methyl-2-butenyl 4-diphosphate + 2 Reduced ferredoxin + 2 H+ (R08210, EC 1.17.7.4). Catalysed by 4-hydroxy-3-methylbut-2-en-1-yl diphosphate reductase: BW733_12255.
  2-Oxoglutarate <=> Succinyl-CoA. 2 Reduced ferredoxin + Succinyl-CoA + CO2 + 2 H+ <=> 2 Oxidized ferredoxin + 2-Oxoglutarate + CoA (R01197, EC 1.2.7.11, 1.2.7.3). Catalysed by 2-oxoglutarate/2-oxoacid ferredoxin oxidoreductase subunit alpha: BW733_03525; 2-oxoglutarate/2-oxoacid ferredoxin oxidoreductase subunit beta: BW733_03530.
  2-Oxoglutarate <=> Succinyl-CoA. 2-Oxoglutarate + CoA + NAD+ <=> Succinyl-CoA + CO2 + NADH + H+ (R08549, EC 1.2.1.105). Catalysed by dihydrolipoyl dehydrogenase: BW733_02490, BW733_10890, BW733_16945; multifunctional 2-oxoglutarate metabolism enzyme: kgd (BW733_15760).
  L-Glutamate <=> 2-Oxoglutarate. 2 L-Glutamate + NADP+ <=> L-Glutamine + 2-Oxoglutarate + NADPH + H+ (R00114, EC 1.4.1.13). Catalysed by glutamate synthase (NADPH) large chain: BW733_16140; glutamate synthase (NADPH) small chain: gltD (BW733_16145).
  L-Glutamate <=> L-Glutamyl 5-phosphate. ATP + L-Glutamate <=> ADP + L-Glutamyl 5-phosphate (R00239, EC 2.7.2.11). Catalysed by glutamate 5-kinase: BW733_01245.
  L-Glutamate <=> N-Acetyl-L-glutamate. Acetyl-CoA + L-Glutamate <=> CoA + N-Acetyl-L-glutamate (R00259, EC 2.3.1.1). Catalysed by glutamate N-acetyltransferase / amino-acid N-acetyltransferase: BW733_14875.
  N-Acetyl-L-glutamate <=> N-Acetyl-L-glutamate 5-phosphate. ATP + N-Acetyl-L-glutamate <=> ADP + N-Acetyl-L-glutamate 5-phosphate (R02649, EC 2.7.2.8). Catalysed by acetylglutamate kinase: BW733_14880.
  Uroporphyrinogen I <=> Coproporphyrinogen I. Uroporphyrinogen I <=> Coproporphyrinogen I + 4 CO2 (R04972, EC 4.1.1.37). Catalysed by uroporphyrinogen decarboxylase: BW733_01205.
  Coproporphyrinogen III <=> Coproporphyrin III. Coproporphyrinogen III + 3 Oxygen <=> Coproporphyrin III + 3 Hydrogen peroxide (R04178, EC 1.3.3.15). Catalysed by protoporphyrinogen/coproporphyrinogen III oxidase: BW733_01200.
  Heme <=> Heme O. Heme + H2O + trans,trans-Farnesyl diphosphate <=> Heme O + Diphosphate (R07411, EC 2.5.1.141). Catalysed by heme o synthase: BW733_01865.
  Heme O <=> Heme A. Heme O + H2O + 2 Acceptor <=> Heme A + 2 Reduced acceptor (R07412, EC 1.17.99.9). Catalysed by heme a synthase: BW733_09275.
  3-Phospho-D-glycerate <=> 3-Phospho-D-glyceroyl phosphate. ATP + 3-Phospho-D-glycerate <=> ADP + 3-Phospho-D-glyceroyl phosphate (R01512, EC 2.7.2.3). Catalysed by phosphoglycerate kinase: BW733_01905.
  3-Phospho-D-glycerate <=> 3-Phosphonooxypyruvate. 3-Phospho-D-glycerate + NAD+ <=> 3-Phosphonooxypyruvate + NADH + H+ (R01513, EC 1.1.1.95). Catalysed by D-3-phosphoglycerate dehydrogenase / 2-oxoglutarate reductase: BW733_15695.
  L-Serine <=> Pyruvate. L-Serine <=> Pyruvate + Ammonia (R00220, EC 4.3.1.17, 4.3.1.19). Catalysed by L-serine dehydratase: BW733_06715; threonine dehydratase: BW733_12260.
  L-Serine <=> O-Phospho-L-serine. O-Phospho-L-serine + H2O <=> L-Serine + Orthophosphate (R00582, EC 3.1.3.3). Catalysed by phosphoserine phosphatase: BW733_05425.
  O-Phospho-L-serine <=> 3-Phosphonooxypyruvate. O-Phospho-L-serine + 2-Oxoglutarate <=> 3-Phosphonooxypyruvate + L-Glutamate (R04173, EC 2.6.1.52). Catalysed by phosphoserine aminotransferase: BW733_11350.
  L-Cystathionine <=> L-Homocysteine. L-Cystathionine + H2O <=> L-Homocysteine + Ammonia + Pyruvate (R01286, EC 4.4.1.13). Catalysed by cysteine-S-conjugate beta-lyase: BW733_04060, BW733_05740.
  L-Homocysteine <=> L-Methionine. 5-Methyltetrahydrofolate + L-Homocysteine <=> Tetrahydrofolate + L-Methionine (R00946, EC 2.1.1.13). Catalysed by 5-methyltetrahydrofolate--homocysteine methyltransferase: BW733_16935.
  2-(2'-Methylthio)ethylmalic acid <=> 3-(2'-Methylthio)ethylmalic acid (R08620, EC 4.2.1.170). Catalysed by 3-isopropylmalate/(R)-2-methylmalate dehydratase large subunit: BW733_15175.
  2-Oxo-5-methylthiopentanoic acid <=> Homomethionine. 2-Oxo-5-methylthiopentanoic acid + L-Amino acid <=> Homomethionine + 2-Oxo acid (R08622, EC 2.6.1.-). Catalysed by branched-chain amino acid aminotransferase: BW733_09565, BW733_13015.
  D-Glycerate <=> 2-Phospho-D-glycerate. D-Glycerate + ATP <=> 2-Phospho-D-glycerate + ADP (R08572, EC 2.7.1.165). Catalysed by glycerate 2-kinase: BW733_02435, BW733_09845.
  2-Phospho-D-glycerate <=> Phosphoenolpyruvate. 2-Phospho-D-glycerate <=> Phosphoenolpyruvate + H2O (R00658, EC 4.2.1.11). Catalysed by enolase 1/2/3: BW733_11855.
  2-Phospho-D-glycerate <=> 3-Phospho-D-glycerate (R01518, EC 5.4.2.11). Catalysed by 2,3-bisphosphoglycerate-dependent phosphoglycerate mutase: BW733_11075, BW733_11155; 2,3-bisphosphoglycerate-dependent phosphoglycerate mutase: BW733_01370.
  Ammonia <=> L-Glutamine. L-Glutamine + H2O <=> L-Glutamate + Ammonia (R00256, EC 3.5.1.2, 6.3.5.5). Catalysed by glutaminase: BW733_02525, BW733_03815; carbamoyl-phosphate synthase large subunit: carB; carbamoyl-phosphate synthase small subunit: BW733_16430.
  L-Proline <=> (S)-1-Pyrroline-5-carboxylate. L-Proline + NAD+ <=> (S)-1-Pyrroline-5-carboxylate + NADH + H+ (R01248, EC 1.5.1.2). Catalysed by pyrroline-5-carboxylate reductase: BW733_04610.
  L-Proline <=> (S)-1-Pyrroline-5-carboxylate. L-Proline + NADP+ <=> (S)-1-Pyrroline-5-carboxylate + NADPH + H+ (R01251, EC 1.5.1.2). Catalysed by pyrroline-5-carboxylate reductase: BW733_04610.
  L-Proline <=> (S)-1-Pyrroline-5-carboxylate. L-Proline + Quinone <=> (S)-1-Pyrroline-5-carboxylate + Hydroquinone (R01253, EC 1.5.5.2). Catalysed by proline dehydrogenase: BW733_04625; RHH-type transcriptional regulator, proline utilization regulon repressor / proline dehydrogenase / delta 1-pyrroline-5-carboxylate dehydrogenase: BW733_01385.
  ATP + Glycerol <=> ADP + sn-Glycerol 3-phosphate (R00847, EC 2.7.1.30). Catalysed by glycerol kinase: BW733_07220.
  Links sn-Glycerol 3-phosphate and Glycerol. sn-Glycerol 3-phosphate + H2O <=> Glycerol + Orthophosphate (R00841, EC 3.1.3.21). Catalysed by glycerol-1-phosphatase: BW733_14940.
  Phosphatidate <=> CDP-diacylglycerol. CTP + Phosphatidate <=> Diphosphate + CDP-diacylglycerol (R01799, EC 2.7.7.41). Catalysed by phosphatidate cytidylyltransferase: BW733_01540.
  Phosphatidate <=> 1-Acyl-sn-glycerol 3-phosphate. Phosphatidate + CoA <=> 1-Acyl-sn-glycerol 3-phosphate + Acyl-CoA (R02241, EC 2.3.1.51). Catalysed by 1-acyl-sn-glycerol-3-phosphate acyltransferase: BW733_02285, BW733_06935, BW733_15215.
  1,2-Diacyl-sn-glycerol <=> Phosphatidate. ATP + 1,2-Diacyl-sn-glycerol <=> ADP + Phosphatidate (R02240, EC 2.7.1.107). Catalysed by diacylglycerol kinase (ATP): BW733_06330, BW733_09620, BW733_15045.
  ADP <=> ATP. ATP + NDP <=> ADP + Nucleoside triphosphate (R00331, EC 2.7.4.6). Catalysed by nucleoside-diphosphate kinase: BW733_14225.
  L-Glutamate 5-semialdehyde <=> L-Glutamyl 5-phosphate. L-Glutamate 5-semialdehyde + Orthophosphate + NADP+ <=> L-Glutamyl 5-phosphate + NADPH + H+ (R03313, EC 1.2.1.41). Catalysed by glutamate-5-semialdehyde dehydrogenase: BW733_01235.
  N-Acetyl-L-glutamate 5-semialdehyde <=> N-Acetyl-L-glutamate 5-phosphate. N-Acetyl-L-glutamate 5-semialdehyde + Orthophosphate + NADP+ <=> N-Acetyl-L-glutamate 5-phosphate + NADPH + H+ (R03443, EC 1.2.1.38). Catalysed by N-acetyl-gamma-glutamyl-phosphate reductase: BW733_14870.
  sn-Glycerol 3-phosphate <=> Glycerone phosphate. sn-Glycerol 3-phosphate + FAD <=> Glycerone phosphate + FADH2 (R00848, EC 1.1.5.3). Catalysed by glycerol-3-phosphate dehydrogenase: BW733_07880.
  D-Ribulose 5-phosphate <=> D-Xylulose 5-phosphate (R01529, EC 5.1.3.1). Catalysed by ribulose-phosphate 3-epimerase: BW733_16505.
  2-Polyprenyl-6-methoxy-1,4-benzoquinone <=> 2-Polyprenyl-3-methyl-6-methoxy-1,4-benzoquinone. 2-Polyprenyl-6-methoxy-1,4-benzoquinone + S-Adenosyl-L-methionine <=> 2-Polyprenyl-3-methyl-6-methoxy-1,4-benzoquinone + S-Adenosyl-L-homocysteine (R08774). Catalysed by demethylmenaquinone methyltransferase / 2-methoxy-6-polyprenyl-1,4-benzoquinol methylase: BW733_03680.
  D-Fructose 6-phosphate <=> D-Fructose 1,6-bisphosphate. ATP + D-Fructose 6-phosphate <=> ADP + D-Fructose 1,6-bisphosphate (R00756, EC 2.7.1.11). Catalysed by 6-phosphofructokinase 1: BW733_00195; ATP-dependent phosphofructokinase / diphosphate-dependent phosphofructokinase: BW733_10255.
  D-Fructose 1,6-bisphosphate <=> Glycerone phosphate + D-Glyceraldehyde 3-phosphate (R01068, EC 4.1.2.13). Catalysed by fructose-bisphosphate aldolase, class II: BW733_10535.
  D-Glyceraldehyde 3-phosphate <=> Glycerone phosphate (R01015, EC 5.3.1.1). Catalysed by triosephosphate isomerase (TIM): BW733_01900.
  D-Glyceraldehyde 3-phosphate <=> 3-Phospho-D-glyceroyl phosphate. D-Glyceraldehyde 3-phosphate + Orthophosphate + NAD+ <=> 3-Phospho-D-glyceroyl phosphate + NADH + H+ (R01061, EC 1.2.1.12). Catalysed by glyceraldehyde 3-phosphate dehydrogenase (phosphorylating): BW733_01910.
  D-Glyceraldehyde 3-phosphate + D-Fructose 6-phosphate <=> D-Erythrose 4-phosphate + D-Xylulose 5-phosphate. D-Fructose 6-phosphate + D-Glyceraldehyde 3-phosphate <=> D-Erythrose 4-phosphate + D-Xylulose 5-phosphate (R01067, EC 2.2.1.1). Catalysed by transketolase: BW733_12665.
  D-Glyceraldehyde 3-phosphate + Sedoheptulose 7-phosphate <=> D-Xylulose 5-phosphate + D-Ribose 5-phosphate. Sedoheptulose 7-phosphate + D-Glyceraldehyde 3-phosphate <=> D-Ribose 5-phosphate + D-Xylulose 5-phosphate (R01641, EC 2.2.1.1). Catalysed by transketolase: BW733_12665.
  D-Ribose 5-phosphate <=> 5-Phospho-alpha-D-ribose 1-diphosphate. ATP + D-Ribose 5-phosphate <=> AMP + 5-Phospho-alpha-D-ribose 1-diphosphate (R01049, EC 2.7.6.1). Catalysed by ribose-phosphate pyrophosphokinase: BW733_09260, BW733_11745.
  D-Ribose 5-phosphate <=> D-Ribulose 5-phosphate (R01056, EC 5.3.1.6). Catalysed by ribose 5-phosphate isomerase B: BW733_14100, BW733_16150, BW733_16530.
  D-Glyceraldehyde 3-phosphate + Sedoheptulose 7-phosphate <=> D-Erythrose 4-phosphate + D-Fructose 6-phosphate. Sedoheptulose 7-phosphate + D-Glyceraldehyde 3-phosphate <=> D-Erythrose 4-phosphate + D-Fructose 6-phosphate (R08575, EC 2.2.1.2). Catalysed by transaldolase: BW733_08275, BW733_11610.
  D-Fructose 6-phosphate <=> D-Fructose 1,6-bisphosphate. Diphosphate + D-Fructose 6-phosphate <=> Orthophosphate + D-Fructose 1,6-bisphosphate (R00764, EC 2.7.1.90). Catalysed by diphosphate-dependent phosphofructokinase: BW733_17110; ATP-dependent phosphofructokinase / diphosphate-dependent phosphofructokinase: BW733_10255.
  L-2-Aminoadipate <=> 2-Oxoadipate. L-2-Aminoadipate + 2-Oxoglutarate <=> 2-Oxoadipate + L-Glutamate (R01939, EC 2.6.1.39). Catalysed by 2-aminoadipate transaminase: BW733_07835.
  2-Oxoadipate <=> Glutaryl-CoA. 2-Oxoadipate + CoA + NAD+ <=> Glutaryl-CoA + CO2 + NADH + H+ (R01933, EC 1.2.1.-). Catalysed by dihydrolipoyl dehydrogenase: BW733_02490, BW733_10890, BW733_16945.
  Deacetylcephalosporin C <=> Cephalosporin C. Cephalosporin C + H2O <=> Deacetylcephalosporin C + Acetate (R03062, EC 3.1.1.41). Catalysed by cephalosporin-C deacetylase: BW733_10115.
  Indole <=> L-Tryptophan. L-Serine + Indole <=> L-Tryptophan + H2O (R00674, EC 4.2.1.20). Catalysed by tryptophan synthase alpha chain: BW733_16125; tryptophan synthase beta chain: BW733_16080, BW733_16120.
  Propanoyl-CoA <=> (S)-Methylmalonyl-CoA. ATP + Propanoyl-CoA + HCO3- <=> ADP + Orthophosphate + (S)-Methylmalonyl-CoA (R01859, EC 6.4.1.3). Catalysed by acetyl-CoA/propionyl-CoA/long-chain acyl-CoA carboxylase, biotin carboxylase, biotin carboxyl carrier protein: BW733_13430; propionyl-CoA/long-chain acyl-CoA carboxylase carboxyl transferase subunit: BW733_13475.
  Prephenate <=> 3-(4-Hydroxyphenyl)pyruvate. Prephenate + NAD+ <=> 3-(4-Hydroxyphenyl)pyruvate + CO2 + NADH + H+ (R01728, EC 1.3.1.12). Catalysed by prephenate dehydrogenase: BW733_16575.
  Isocitrate <=> Oxalosuccinate. Isocitrate + NADP+ <=> Oxalosuccinate + NADPH + H+ (R01899, EC 1.1.1.42). Catalysed by isocitrate dehydrogenase: BW733_03990.
  Oxalosuccinate <=> 2-Oxoglutarate. Oxalosuccinate <=> 2-Oxoglutarate + CO2 (R00268, EC 1.1.1.42). Catalysed by isocitrate dehydrogenase: BW733_03990.
  (S)-Malate <=> Fumarate. (S)-Malate <=> Fumarate + H2O (R01082, EC 4.2.1.2). Catalysed by fumarate hydratase, class II: BW733_09815.
  D-Glucose 1-phosphate <=> alpha-D-Glucose 6-phosphate (R00959, EC 5.4.2.2). Catalysed by phosphoglucomutase: BW733_15945.
  alpha-D-Glucose 6-phosphate <=> beta-D-Glucose 6-phosphate (R02739, EC 5.1.3.15, 5.3.1.9). Catalysed by glucose-6-phosphate 1-epimerase: BW733_12645; glucose-6-phosphate isomerase: BW733_10180.
  beta-D-Glucose 6-phosphate <=> D-Glucono-1,5-lactone 6-phosphate. beta-D-Glucose 6-phosphate + NADP+ <=> D-Glucono-1,5-lactone 6-phosphate + NADPH + H+ (R02736, EC 1.1.1.363, 1.1.1.49). Catalysed by glucose-6-phosphate 1-dehydrogenase: BW733_01870.
  D-Glucono-1,5-lactone 6-phosphate <=> 6-Phospho-D-gluconate. D-Glucono-1,5-lactone 6-phosphate + H2O <=> 6-Phospho-D-gluconate (R02035, EC 3.1.1.31). Catalysed by 6-phosphogluconolactonase: BW733_01880; 6-phosphogluconolactonase: BW733_08585.
  6-Phospho-D-gluconate <=> D-Ribulose 5-phosphate. 6-Phospho-D-gluconate + NADP+ <=> D-Ribulose 5-phosphate + CO2 + NADPH + H+ (R01528, EC 1.1.1.44). Catalysed by 6-phosphogluconate dehydrogenase: BW733_07690, BW733_14060.
  6-Phospho-D-gluconate <=> D-Ribulose 5-phosphate. 6-Phospho-D-gluconate + NAD+ <=> D-Ribulose 5-phosphate + CO2 + NADH + H+ (R10221, EC 1.1.1.343). Catalysed by 6-phosphogluconate dehydrogenase: BW733_07690, BW733_14060.
  beta-D-Glucose 6-phosphate <=> D-Glucono-1,5-lactone 6-phosphate. beta-D-Glucose 6-phosphate + NAD+ <=> D-Glucono-1,5-lactone 6-phosphate + NADH + H+ (R10907, EC 1.1.1.363). Catalysed by glucose-6-phosphate 1-dehydrogenase: BW733_01870.
  alpha-D-Glucose 6-phosphate <=> beta-D-Fructose 6-phosphate (R02740, EC 5.3.1.9). Catalysed by glucose-6-phosphate isomerase: BW733_10180.
  alpha-D-Glucose 6-phosphate <=> D-Fructose 6-phosphate (R13199, EC 5.3.1.9). Catalysed by glucose-6-phosphate isomerase: BW733_10180.
  D-Glucose 1-phosphate <=> D-Glucose 6-phosphate (R08639, EC 5.4.2.2). Catalysed by phosphoglucomutase: BW733_15945.
  D-Glucose 6-phosphate <=> D-Glucose. ATP + D-Glucose <=> ADP + D-Glucose 6-phosphate (R00299, EC 2.7.1.2). Catalysed by glucokinase: BW733_10150.
  D-Gluconic acid <=> 6-Phospho-D-gluconate. ATP + D-Gluconic acid <=> ADP + 6-Phospho-D-gluconate (R01737, EC 2.7.1.12). Catalysed by gluconokinase: BW733_10095.
  D-Glucose 6-phosphate <=> D-Fructose 6-phosphate (R00771, EC 5.3.1.9). Catalysed by glucose-6-phosphate isomerase: BW733_10180.
  myo-Inositol <=> 2,4,6/3,5-Pentahydroxycyclohexanone. myo-Inositol + NAD+ <=> 2,4,6/3,5-Pentahydroxycyclohexanone + NADH + H+ (R01183, EC 1.1.1.18). Catalysed by myo-inositol 2-dehydrogenase / D-chiro-inositol 1-dehydrogenase: BW733_08270, BW733_08325, BW733_08335.
  Starch <=> D-Glucose 1-phosphate. Starch + Orthophosphate <=> Amylose + D-Glucose 1-phosphate (R02111, EC 2.4.1.1). Catalysed by glycogen phosphorylase: BW733_05580; 4-alpha-glucanotransferase: BW733_13615.
  Starch <=> Maltose + Dextrin. Starch <=> Dextrin + Maltose (R02112, EC 3.2.1.133). Catalysed by cyclomaltodextrinase / maltogenic alpha-amylase / neopullulanase: BW733_06430.
  Maltodextrin <=> Maltose. Maltodextrin + H2O <=> Maltose (R11262, EC 3.2.1.133). Catalysed by cyclomaltodextrinase / maltogenic alpha-amylase / neopullulanase: BW733_06430.
  alpha,alpha-Trehalose <=> D-Glucose. alpha,alpha-Trehalose + Orthophosphate <=> D-Glucose + beta-D-Glucose 1-phosphate (R02727, EC 2.4.1.64). Catalysed by alpha,alpha-trehalose phosphorylase: BW733_14120.
  L-Homoserine <=> O-Succinyl-L-homoserine. Succinyl-CoA + L-Homoserine <=> CoA + O-Succinyl-L-homoserine (R01777, EC 2.3.1.46). Catalysed by homoserine O-acetyltransferase/O-succinyltransferase: BW733_16890.
  O-Succinyl-L-homoserine <=> Succinate + L-Cystathionine. O-Succinyl-L-homoserine + L-Cysteine <=> L-Cystathionine + Succinate (R03260, EC 2.5.1.48). Catalysed by cystathionine gamma-synthase: BW733_11180.
  Succinate <=> Succinyl-CoA. ATP + Succinate + CoA <=> ADP + Orthophosphate + Succinyl-CoA (R00405, EC 6.2.1.5). Catalysed by succinyl-CoA synthetase alpha subunit: BW733_13160; succinyl-CoA synthetase beta subunit: BW733_13155.
  Succinate <=> Fumarate. Quinone + Succinate <=> Hydroquinone + Fumarate (R02164, EC 1.3.5.1). Catalysed by succinate dehydrogenase flavoprotein subunit: sdhA (BW733_14440); succinate dehydrogenase iron-sulfur subunit: BW733_07555, BW733_14445; succinate dehydrogenase cytochrome b subunit: BW733_14435.
  Succinate <=> Succinyl-CoA. Succinyl-CoA + Acetate <=> Acetyl-CoA + Succinate (R10343, EC 2.8.3.18). Catalysed by succinyl-CoA:acetate CoA-transferase: BW733_05435.
  L-Threonine <=> Glycine. L-Threonine <=> Glycine + Acetaldehyde (R00751, EC 4.1.2.48). Catalysed by threonine aldolase: BW733_02265.
  L-Threonine <=> 2-Oxobutanoate. L-Threonine <=> 2-Oxobutanoate + Ammonia (R00996, EC 4.3.1.19). Catalysed by threonine dehydratase: BW733_12260.
  gamma-Carotene <=> Chlorobactene. gamma-Carotene + 2 Acceptor <=> Chlorobactene + 2 Reduced acceptor (R07541, EC 1.3.99.39). Catalysed by carotenoid phi-ring synthase / carotenoid chi-ring synthase: BW733_01515.
  beta-Citronellol <=> (R)-(+)-Citronellal. beta-Citronellol + NAD+ <=> (R)-(+)-Citronellal + NADH + H+ (R10125, EC 1.1.1.-). Catalysed by citronellol/citronellal dehydrogenase: BW733_17185.
  Aminofructose 6-phosphate <=> Iminoerythrose 4-phosphate. Aminofructose 6-phosphate + D-Ribose 5-phosphate <=> Iminoerythrose 4-phosphate + Sedoheptulose 7-phosphate (R06590, EC 2.2.1.1). Catalysed by transketolase: BW733_12665.
  AMP <=> ADP. ATP + AMP <=> 2 ADP (R00127, EC 2.7.4.3). Catalysed by adenylate kinase: BW733_02940.
  IMP <=> 1-(5'-Phosphoribosyl)-5-formamido-4-imidazolecarboxamide. IMP + H2O <=> 1-(5'-Phosphoribosyl)-5-formamido-4-imidazolecarboxamide (R01127, EC 3.5.4.10). Catalysed by phosphoribosylaminoimidazolecarboxamide formyltransferase / IMP cyclohydrolase: BW733_13180.
  IMP <=> Xanthosine 5'-phosphate. IMP + NAD+ + H2O <=> Xanthosine 5'-phosphate + NADH + H+ (R01130, EC 1.1.1.205). Catalysed by IMP dehydrogenase: BW733_13045, BW733_13050.
  Xanthosine 5'-phosphate <=> Xanthine. Xanthosine 5'-phosphate + Diphosphate <=> Xanthine + 5-Phospho-alpha-D-ribose 1-diphosphate (R02142, EC 2.4.2.8). Catalysed by hypoxanthine phosphoribosyltransferase: BW733_04760.
  Xanthosine 5'-phosphate <=> Xanthosine. Xanthosine 5'-phosphate + H2O <=> Xanthosine + Orthophosphate (R02719, EC 3.1.3.5). Catalysed by 5'-nucleotidase: BW733_06475, BW733_10300.
  Xanthosine <=> Xanthine. Xanthosine + Orthophosphate <=> Xanthine + alpha-D-Ribose 1-phosphate (R02297, EC 2.4.2.1). Catalysed by purine-nucleoside phosphorylase: BW733_13405; purine-nucleoside phosphorylase: BW733_03470.
  L-Asparagine <=> L-Aspartate. L-Asparagine + H2O <=> L-Aspartate + Ammonia (R00485, EC 3.5.1.1). Catalysed by L-asparaginase: BW733_12180.
  (S)-Lactate <=> Pyruvate. (S)-Lactate + NAD+ <=> Pyruvate + NADH + H+ (R00703, EC 1.1.1.27). Catalysed by L-lactate dehydrogenase: BW733_05610.
  Ethanol <=> Acetaldehyde. Ethanol + NADP+ <=> Acetaldehyde + NADPH + H+ (R00746, EC 1.1.1.2). Catalysed by alcohol dehydrogenase (NADP+): BW733_01640; alcohol dehydrogenase (NADP+): BW733_09250.
  5-Phosphoribosylamine <=> 5-Phospho-alpha-D-ribose 1-diphosphate. 5-Phosphoribosylamine + Diphosphate + L-Glutamate <=> L-Glutamine + 5-Phospho-alpha-D-ribose 1-diphosphate + H2O (R01072, EC 2.4.2.14). Catalysed by amidophosphoribosyltransferase: BW733_04020.
  L-Leucine <=> 4-Methyl-2-oxopentanoate. L-Leucine + 2-Oxoglutarate <=> 4-Methyl-2-oxopentanoate + L-Glutamate (R01090, EC 2.6.1.42). Catalysed by branched-chain amino acid aminotransferase: BW733_09565, BW733_13015.
  Butanoyl-CoA <=> Crotonoyl-CoA. Butanoyl-CoA + FAD <=> FADH2 + Crotonoyl-CoA (R01175, EC 1.3.3.6). Catalysed by acyl-CoA oxidase: BW733_04305.
  alpha-D-Glucose <=> beta-D-Glucose (R01602, EC 5.1.3.3). Catalysed by aldose 1-epimerase: BW733_15290.
  beta-D-Glucose <=> beta-D-Glucose 6-phosphate. ATP + beta-D-Glucose <=> ADP + beta-D-Glucose 6-phosphate (R01600, EC 2.7.1.2). Catalysed by glucokinase: BW733_10150.
  beta-D-Glucose <=> beta-D-Glucose 6-phosphate. Polyphosphate + beta-D-Glucose <=> Polyphosphate + beta-D-Glucose 6-phosphate (R02187, EC 2.7.1.63). Catalysed by polyphosphate glucokinase: BW733_10235.
  Apo-[acyl-carrier protein] <=> Acyl-carrier protein. CoA + Apo-[acyl-carrier protein] <=> Adenosine 3',5'-bisphosphate + Acyl-carrier protein (R01625, EC 2.7.8.7). Catalysed by holo-[acyl-carrier protein] synthase: BW733_12885.
  alpha-D-Glucose <=> alpha-D-Glucose 6-phosphate. ATP + alpha-D-Glucose <=> ADP + alpha-D-Glucose 6-phosphate (R01786, EC 2.7.1.2). Catalysed by glucokinase: BW733_10150.
  alpha-D-Glucose <=> alpha-D-Glucose 6-phosphate. Polyphosphate + alpha-D-Glucose <=> Polyphosphate + alpha-D-Glucose 6-phosphate (R02189, EC 2.7.1.63). Catalysed by polyphosphate glucokinase: BW733_10235.
  N-Acetylornithine <=> N-Acetyl-L-glutamate 5-semialdehyde. N-Acetylornithine + 2-Oxoglutarate <=> N-Acetyl-L-glutamate 5-semialdehyde + L-Glutamate (R02283, EC 2.6.1.11). Catalysed by acetylornithine/N-succinyldiaminopimelate aminotransferase: BW733_14885.
  Prunasin <=> Mandelonitrile. Prunasin + H2O <=> Mandelonitrile + D-Glucose (R02558, EC 3.2.1.21). Catalysed by beta-glucosidase: BW733_02915, BW733_08945; beta-glucosidase: BW733_00595.
  Long-chain acyl-CoA <=> Long-chain alcohol. Long-chain acyl-CoA + 2 NADPH + 2 H+ <=> Long-chain alcohol + 2 NADP+ + CoA (R10104, EC 1.2.1.84). Catalysed by alcohol-forming fatty acyl-CoA reductase: BW733_16190.
  Prunasin <=> Amygdalin. Prunasin + D-Glucose <=> Amygdalin + H2O (R02985, EC 3.2.1.21). Catalysed by beta-glucosidase: BW733_02915, BW733_08945; beta-glucosidase: BW733_00595.
  Links (S)-2-Methylbutanoyl-CoA and CoA. (S)-2-Methylbutanoyl-CoA + Enzyme N6-(dihydrolipoyl)lysine <=> CoA + [Dihydrolipoyllysine-residue (2-methylpropanoyl)transferase] S-(2-methylbutanoyl)dihydrolipoyllysine (R03174, EC 2.3.1.168). Catalysed by 2-oxoisovalerate dehydrogenase E2 component (dihydrolipoyl transacylase): BW733_06460.
  5-Phosphoribosylamine <=> 5'-Phosphoribosylglycinamide. ATP + 5-Phosphoribosylamine + Glycine <=> ADP + Orthophosphate + 5'-Phosphoribosylglycinamide (R04144, EC 6.3.4.13). Catalysed by phosphoribosylamine---glycine ligase: BW733_04315.
  5'-Phosphoribosylglycinamide <=> 5'-Phosphoribosyl-N-formylglycinamide. 10-Formyltetrahydrofolate + 5'-Phosphoribosylglycinamide <=> Tetrahydrofolate + 5'-Phosphoribosyl-N-formylglycinamide (R04325, EC 2.1.2.2). Catalysed by phosphoribosylglycinamide formyltransferase 1: BW733_13175.
  2-(Formamido)-N1-(5'-phosphoribosyl)acetamidine <=> Aminoimidazole ribotide. ATP + 2-(Formamido)-N1-(5'-phosphoribosyl)acetamidine <=> ADP + Orthophosphate + Aminoimidazole ribotide (R04208, EC 6.3.3.1). Catalysed by phosphoribosylformylglycinamidine cyclo-ligase: BW733_04015.
  Aminoimidazole ribotide <=> 5-Carboxyamino-1-(5-phospho-D-ribosyl)imidazole. ATP + Aminoimidazole ribotide + HCO3- <=> ADP + Orthophosphate + 5-Carboxyamino-1-(5-phospho-D-ribosyl)imidazole (R07404, EC 6.3.4.18). Catalysed by 5-(carboxyamino)imidazole ribonucleotide synthase: BW733_13490.
  5-Carboxyamino-1-(5-phospho-D-ribosyl)imidazole <=> 1-(5-Phospho-D-ribosyl)-5-amino-4-imidazolecarboxylate (R07405, EC 5.4.99.18). Catalysed by 5-(carboxyamino)imidazole ribonucleotide mutase: BW733_13495.
  1-(5'-Phosphoribosyl)-5-amino-4-(N-succinocarboxamide)-imidazole <=> 1-(5'-Phosphoribosyl)-5-amino-4-imidazolecarboxamide. 1-(5'-Phosphoribosyl)-5-amino-4-(N-succinocarboxamide)-imidazole <=> Fumarate + 1-(5'-Phosphoribosyl)-5-amino-4-imidazolecarboxamide (R04559, EC 4.3.2.2). Catalysed by adenylosuccinate lyase: BW733_04235.
  1-(5'-Phosphoribosyl)-5-amino-4-imidazolecarboxamide <=> 1-(5'-Phosphoribosyl)-5-formamido-4-imidazolecarboxamide. 10-Formyltetrahydrofolate + 1-(5'-Phosphoribosyl)-5-amino-4-imidazolecarboxamide <=> Tetrahydrofolate + 1-(5'-Phosphoribosyl)-5-formamido-4-imidazolecarboxamide (R04560, EC 2.1.2.3). Catalysed by phosphoribosylaminoimidazolecarboxamide formyltransferase / IMP cyclohydrolase: BW733_13180.
  2-Octaprenyl-6-methoxy-1,4-benzoquinone <=> 2-Octaprenyl-3-methyl-6-methoxy-1,4-benzoquinone. 2-Octaprenyl-6-methoxy-1,4-benzoquinone + S-Adenosyl-L-methionine <=> 2-Octaprenyl-3-methyl-6-methoxy-1,4-benzoquinone + S-Adenosyl-L-homocysteine (R04990). Catalysed by demethylmenaquinone methyltransferase / 2-methoxy-6-polyprenyl-1,4-benzoquinol methylase: BW733_03680.
  Very-long-chain acyl-CoA <=> Very-long-chain alpha-carboxyacyl-CoA. ATP + Very-long-chain acyl-CoA + HCO3- <=> ADP + Orthophosphate + Very-long-chain alpha-carboxyacyl-CoA (R13256, EC 6.4.1.-). Catalysed by acetyl-CoA/propionyl-CoA/long-chain acyl-CoA carboxylase, biotin carboxylase, biotin carboxyl carrier protein: BW733_13430; propionyl-CoA/long-chain acyl-CoA carboxylase carboxyl transferase subunit: BW733_13475.
  Links Very-long-chain acyl-[acyl-carrier protein] and Very-long-chain trans-2-enoyl-[acyl-carrier protein]. Very-long-chain acyl-[acyl-carrier protein] + NAD+ <=> Very-long-chain trans-2-enoyl-[acyl-carrier protein] + NADH + H+ (R13265, EC 1.3.1.118). Catalysed by meromycolic acid enoyl-[acyl-carrier protein] reductase: BW733_01645.
  Links Sinigrin and Sinigrin-6-phosphate. Sinigrin + Protein N(pi)-phospho-L-histidine <=> Sinigrin-6-phosphate + Protein histidine (R13791, EC 2.7.1.-). Catalysed by beta-glucoside PTS system EIICBA component: BW733_11880.
  UDP-glucose <=> D-Glucose 1-phosphate. UTP + D-Glucose 1-phosphate <=> Diphosphate + UDP-glucose (R00289, EC 2.7.7.9). Catalysed by UTP--glucose-1-phosphate uridylyltransferase: BW733_11470.
  UDP-glucose <=> Amylose. UDP-glucose + Amylose <=> UDP + Amylose (R00292, EC 2.4.1.11). Catalysed by glycogen synthase: BW733_06200.
  D-Fructose <=> D-Fructose 6-phosphate. ATP + D-Fructose <=> ADP + D-Fructose 6-phosphate (R00760, EC 2.7.1.4). Catalysed by fructokinase: BW733_00700.
  UDP-glucose <=> alpha,alpha'-Trehalose 6-phosphate. UDP-glucose + alpha-D-Glucose 6-phosphate <=> UDP + alpha,alpha'-Trehalose 6-phosphate (R02737, EC 2.4.1.15). Catalysed by trehalose 6-phosphate synthase: BW733_00365.
  alpha,alpha'-Trehalose 6-phosphate <=> alpha,alpha-Trehalose. alpha,alpha'-Trehalose 6-phosphate + H2O <=> alpha,alpha-Trehalose + Orthophosphate (R02778, EC 3.1.3.12). Catalysed by trehalose 6-phosphate phosphatase: BW733_00360.
  (S)-3-Methyl-2-oxopentanoic acid + Enzyme N6-(lipoyl)lysine <=> [Dihydrolipoyllysine-residue (2-methylpropanoyl)transferase] S-(2-methylbutanoyl)dihydrolipoyllysine + CO2 (R04225, EC 1.2.4.4). Catalysed by 2-oxoisovalerate dehydrogenase E1 component subunit alpha: BW733_06470; 2-oxoisovalerate dehydrogenase E1 component subunit beta: BW733_06465; 2-oxoisovalerate dehydrogenase E1 component: BW733_10895.
  Prephytoene diphosphate <=> all-trans-Phytoene + Diphosphate (R07270, EC 2.5.1.32). Catalysed by 15-cis-phytoene synthase: BW733_01525.
  Enzyme N6-(dihydrolipoyl)lysine + NAD+ <=> Enzyme N6-(lipoyl)lysine + NADH + H+ (R07618, EC 1.8.1.4). Catalysed by dihydrolipoyl dehydrogenase: BW733_02490, BW733_10890, BW733_16945.
  Long-chain acyl-[acyl-carrier protein] + NAD+ <=> Long-chain trans-2-enoyl-[acyl-carrier protein] + NADH + H+ (R13261, EC 1.3.1.118). Catalysed by meromycolic acid enoyl-[acyl-carrier protein] reductase: BW733_01645.

## Other genes on the map
  BW733_06965: pyruvate, phosphate dikinase [K01006; EC 2.7.9.1]

## Modules complete in this genome
  Valine/isoleucine biosynthesis, pyruvate => valine / 2-oxobutanoate => isoleucine (M00019)
  Cysteine biosynthesis, serine => cysteine (M00021)
  Phenylalanine biosynthesis, chorismate => phenylpyruvate => phenylalanine (M00024)
  C10-C20 isoprenoid biosynthesis, bacteria (M00364)
  C10-C20 isoprenoid biosynthesis, archaea (M00365)
  Histidine biosynthesis, PRPP => histidine (M00026)
  Threonine biosynthesis, aspartate => homoserine => threonine (M00018)
  C5 isoprenoid biosynthesis, non-mevalonate pathway (M00096)
  Leucine biosynthesis, 2-oxoisovalerate => 2-oxoisocaproate (M00432)
